# Quorum sensing - Achromobacter sp. HNDS-1
KEGG pathway achh02024
Organism: Achromobacter sp. HNDS-1 (Prokaryotes > Bacteria > Betaproteobacteria > Achromobacter)
Projected from a reference pathway through KEGG orthologs, so not all of it need apply to this organism.
Only part of this genome's gene assignments is listed here.
Class: Cellular Processes > Cellular community - prokaryotes

Quorum sensing (QS) is a regulatory system that allows bacteria to share information about cell density and adjust gene expression accordingly. All QS bacteria produce and release chemical signal molecules called autoinducers (AIs) that increase in concentration as a function of cell density. The most commonly studied AIs belong to one of the following three categories: acylated homoserine lactones, also referred to as AI-1, used by Gram-negative bacteria; peptide signals, used by Gram-positive bacteria; and AI-2, used by both Gram-negative and Gram-positive bacteria. QS can be divided into at least 4 steps: production of AIs by the bacterial cell; release of AIs, either actively or passively, into the surrounding environment; recognition of AIs by specific receptors; and leading to changes in gene regulation once they exceed a threshold concentration. The processes controlled by QS include virulence, competence, conjugation, antibiotic production, motility, sporulation, and biofilm formation.

## Genes
- ABFG95_23595: phospholipase C, phosphocholine-specific [K01114; EC 3.1.4.3]
- ABFG95_26155: phospholipase C, phosphocholine-specific [K01114; EC 3.1.4.3]
- aroG (ABFG95_23030): 3-deoxy-7-phosphoheptulonate synthase AroG [K01626; EC 2.5.1.54]
- trpE (ABFG95_16635): anthranilate synthase component I [K01657; EC 4.1.3.27]
- ABFG95_03480: ABC transporter ATP-binding protein [K01995]
- ABFG95_05015: branched-chain amino acid ABC transporter ATP-binding protein/permease [K01995]
- ABFG95_21190: branched-chain amino acid ABC transporter ATP-binding protein/permease [K01995]
- ABFG95_21240: ABC transporter ATP-binding protein [K01995]
- livG (ABFG95_29055): high-affinity branched-chain amino acid ABC transporter ATP-binding protein LivG [K01995]
- ABFG95_12660: ABC transporter ATP-binding protein [K01996]
- ABFG95_19660: ABC transporter ATP-binding protein [K01996]
- ABFG95_22950: ABC transporter permease [K01997]
- ABFG95_17030: branched-chain amino acid ABC transporter permease [K01998]
- ABFG95_18070: branched-chain amino acid ABC transporter permease [K01998]
- ABFG95_18590: branched-chain amino acid ABC transporter permease [K01998]
- ABFG95_00320: ABC transporter substrate-binding protein [K01999]
- ABFG95_03495: branched-chain amino acid ABC transporter substrate-binding protein [K01999]
- ABFG95_12640: ABC transporter substrate-binding protein [K01999]
- ABFG95_17425: ABC transporter substrate-binding protein [K01999]
- ABFG95_17705: ABC transporter substrate-binding protein [K01999]
- ABFG95_21180: ABC transporter substrate-binding protein [K01999]
- ABFG95_29070: branched-chain amino acid ABC transporter substrate-binding protein [K01999]
- ABFG95_16895: ABC transporter substrate-binding protein [K02035]
- ABFG95_19735: ABC transporter substrate-binding protein [K02035]
- ABFG95_14975: ABC transporter permease [K02053]
- ABFG95_06370: extracellular solute-binding protein [K02055]
- flhC (ABFG95_26335): flagellar transcriptional activator FlhC [K02402]
- secA (ABFG95_18995): preprotein translocase subunit SecA [K03070; EC 7.4.2.8]
- secB (ABFG95_13015): preprotein translocase subunit SecB [K03071]
- secE (ABFG95_14610): preprotein translocase subunit SecE [K03073]
- secG (ABFG95_20645): preprotein translocase subunit SecG [K03075]
- secY (ABFG95_14360): preprotein translocase subunit SecY [K03076]
- ffh (ABFG95_11635): signal recognition particle subunit SRP54 [K03106; EC 3.6.5.4]
- ftsY (ABFG95_10845): fused signal recognition particle receptor [K03110]
- yajC (ABFG95_09150): preprotein translocase subunit YajC [K03210]
- yidC (ABFG95_14840): YidC/Oxa1 family membrane protein insertase [K03217]
- hfq (ABFG95_24110): host factor-I protein [K03666]
- ABFG95_24720: PhzF family phenazine biosynthesis protein [K06998; EC 5.3.3.17]
- kdpE (ABFG95_20315): two-component system, OmpR family, KDP operon response regulator KdpE [K07667]
- ribD (ABFG95_18155): diaminohydroxyphosphoribosylaminopyrimidine deaminase / 5-amino-6-(5-phosphoribosylamino)uracil reductase [K11752; EC 3.5.4.26, 1.1.1.193]
- pdeR (ABFG95_25565): c-di-GMP phosphodiesterase Gmr [K14051; EC 3.1.4.52]
- ABFG95_20900: efflux RND transporter periplasmic adaptor subunit [K18306]
